TRUNC_070 (petemeng/metagenomics-best-practices): glycogen biosynthesis I (from ADP-D-Glucose)
Organism: an organism or community that the file does not name
4 reactions and 1 gene.

reaction | equation | compartment | EC | gene rule | PMID
rxn00778_c0: D-Ribose 1,5-phosphomutase | Ribose 1-phosphate ⇌ ribose-5-phosphate | cytosol | 5.4.2.7 | - | -
rxn15115_c0: D-Ribose 1,5-phosphomutase | Ribose 1-phosphate ⇌ alpha-D-Ribose 5-phosphate | cytosol | 5.4.2.7 | - | -
rxn90051_c0 | H2O + 4 ATP + 4 Glucose-1-phosphate → 4 ADP + 4 PPi + glycogen(n-1) | cytosol | 2.4.1.21 | TRUNC_070__k141_56029_9 | -
rxn08615_c0: glycogen synthase (ADPGlc) | ADPglucose + glycogen(n-1) → ADP + Glycogen | cytosol | 2.4.1.21 | TRUNC_070__k141_56029_9 | -